Phosphonate and phosphinate metabolism in Clostridioides difficile 630
Subsystem of Clostridium difficile 630 (csbl/Jenior_CdifficileGENRE_2021), a genome-scale metabolic model of Clostridioides difficile 630. It holds 3 reactions and 2 genes.
The model file names no subsystems; reactions are grouped by the subsystem or pathway that their identifiers have in BiGG, VMH, KEGG or MetaCyc, so a group may be only a fragment of its pathway.

reaction | equation | compartment | EC | gene rule | PMID
rxn02961_c: CTP:ethanolamine-phosphate cytidylyltransferase | CTP + Ciliatine <=> PPi + H+ + CMPciliatine | cytosol | 2.7.7.14 | 272563.8.peg.2647 | -
rxn02900_c: (2-Aminoethyl)phosphonate:pyruvate aminotransferase | Pyruvate + Ciliatine <=> L-Alanine + Phosphonoacetaldehyde | cytosol | 2.6.1.37 | 272563.8.peg.2977 | -
rxn00537_c: 2-Phosphonoacetaldehyde phosphonohydrolase | H2O + Phosphonoacetaldehyde => Phosphate + H+ + Acetaldehyde | cytosol | 3.11.1.1 | 272563.8.peg.2977 | -

Genes: 272563.8.peg.2647, 272563.8.peg.2977